Folate biosynthesis in an organism or community that the file does not name
Subsystem of SRR9275450.asm1 (Gibbons-Lab/2021_microbiome_course_data), a genome-scale metabolic model of an organism or community that the file does not name. It holds 5 reactions and 3 genes.
The model file names no subsystems; reactions are grouped by the subsystem or pathway that their identifiers have in BiGG, VMH, KEGG or MetaCyc, so a group may be only a fragment of its pathway.

reaction | equation | compartment | EC | gene rule | PMID
DHFOR: Dihydrofolate:NAD+ oxidoreductase | Folate + H+ + Nicotinamide adenine dinucleotide - reduced -> 7,8-Dihydrofolate + Nicotinamide adenine dinucleotide | cytosol | 1.5.1.3 | k141_21_19 | -
DHNPA_1: Dihydroneopterin aldolase | Dihydroneopterin -> 2 Amino 4 hydroxy 6 hydroxymethyl 7 8 dihydropteridine + Glycolaldehyde | cytosol | - | k141_49_63 | -
DHPS: Dihydropteroate synthase | 2 Amino 4 hydroxy 6 hydroxymethyl 7 8 dihydropteridine + 4-Aminobenzoate -> Dihydropteroate + H2O | cytosol | - | k141_49_64 | -
THFOR1: 5,6,7,8-Tetrahydrofolate:NAD+ oxidoreductase | Folate + 2 H+ + 2 Nicotinamide adenine dinucleotide - reduced -> 2 Nicotinamide adenine dinucleotide + 5,6,7,8-Tetrahydrofolate | cytosol | 1.5.1.3 | k141_21_19 | -
THFOR2: 5,6,7,8-Tetrahydrofolate:NADP+ oxidoreductase | Folate + 2 H+ + 2 Nicotinamide adenine dinucleotide phosphate - reduced -> 2 Nicotinamide adenine dinucleotide phosphate + 5,6,7,8-Tetrahydrofolate | cytosol | 1.5.1.3 | k141_21_19 | -